Pathway: Fatty acid metabolism - Mycobacterium lepraemurium
KEGG pathway mlp01212
Organism: Mycobacterium lepraemurium (Prokaryotes > Bacteria > Actinomycetota > Mycobacterium)
Derived from the reference map by orthology, which does not show that the pathway is active here.
Class: Pathway map

[Fatty acid biosynthesis, elongation (module M00083, complete in this genome)]
Step 1: Acetyl-[acyl-carrier protein] + Malonyl-[acyl-carrier protein] => Acetoacetyl-[acp]. Acetyl-[acyl-carrier protein] + Malonyl-[acyl-carrier protein] <=> Acetoacetyl-[acp] + CO2 + Acyl-carrier protein (R04355, EC 2.3.1.-). Catalysed by fatty acid synthase, bacteria type: MLM_2853.
Step 2: Acetoacetyl-[acp] => (3R)-3-Hydroxybutanoyl-[acyl-carrier protein]. (3R)-3-Hydroxybutanoyl-[acyl-carrier protein] + NADP+ <=> Acetoacetyl-[acp] + NADPH + H+ (R04533, EC 1.1.1.100, 2.3.1.-). Catalysed by 3-oxoacyl-[acyl-carrier protein] reductase: MLM_0464, MLM_2870, MLM_2883A, MLM_3335; fatty acid synthase, bacteria type: MLM_2853.
Step 3: (3R)-3-Hydroxybutanoyl-[acyl-carrier protein] => But-2-enoyl-[acyl-carrier protein]. (3R)-3-Hydroxybutanoyl-[acyl-carrier protein] <=> But-2-enoyl-[acyl-carrier protein] + H2O (R04428, EC 2.3.1.-). Catalysed by fatty acid synthase, bacteria type: MLM_2853.
Step 4: But-2-enoyl-[acyl-carrier protein] => Butyryl-[acp]. Butyryl-[acp] + NAD+ <=> But-2-enoyl-[acyl-carrier protein] + NADH + H+ (R04429, EC 2.3.1.-). Catalysed by fatty acid synthase, bacteria type: MLM_2853.
Step 5: Butyryl-[acp] + Malonyl-[acyl-carrier protein] => 3-Oxohexanoyl-[acp]. Butyryl-[acp] + Malonyl-[acyl-carrier protein] <=> 3-Oxohexanoyl-[acp] + CO2 + Acyl-carrier protein (R04952, EC 2.3.1.-). Catalysed by fatty acid synthase, bacteria type: MLM_2853.
Step 6: 3-Oxohexanoyl-[acp] => (3R)-3-Hydroxyhexanoyl-[acyl-carrier protein]. (3R)-3-Hydroxyhexanoyl-[acyl-carrier protein] + NADP+ <=> 3-Oxohexanoyl-[acp] + NADPH + H+ (R04953, EC 1.1.1.100, 2.3.1.-). Catalysed by 3-oxoacyl-[acyl-carrier protein] reductase: MLM_0464, MLM_2870, MLM_2883A, MLM_3335; fatty acid synthase, bacteria type: MLM_2853.
Step 7: (3R)-3-Hydroxyhexanoyl-[acyl-carrier protein] => trans-Hex-2-enoyl-[acp]. (3R)-3-Hydroxyhexanoyl-[acyl-carrier protein] <=> trans-Hex-2-enoyl-[acp] + H2O (R04954, EC 2.3.1.-). Catalysed by fatty acid synthase, bacteria type: MLM_2853.
Step 8: trans-Hex-2-enoyl-[acp] => Hexanoyl-[acp]. Hexanoyl-[acp] + NAD+ <=> trans-Hex-2-enoyl-[acp] + NADH + H+ (R04955, EC 2.3.1.-). Catalysed by fatty acid synthase, bacteria type: MLM_2853.
Step 9: Hexanoyl-[acp] + Malonyl-[acyl-carrier protein] => 3-Oxooctanoyl-[acp]. Hexanoyl-[acp] + Malonyl-[acyl-carrier protein] <=> 3-Oxooctanoyl-[acp] + CO2 + Acyl-carrier protein (R04957, EC 2.3.1.-). Catalysed by fatty acid synthase, bacteria type: MLM_2853.
Step 10: 3-Oxooctanoyl-[acp] => (3R)-3-Hydroxyoctanoyl-[acyl-carrier protein]. (3R)-3-Hydroxyoctanoyl-[acyl-carrier protein] + NADP+ <=> 3-Oxooctanoyl-[acp] + NADPH + H+ (R04536, EC 1.1.1.100, 2.3.1.-). Catalysed by 3-oxoacyl-[acyl-carrier protein] reductase: MLM_0464, MLM_2870, MLM_2883A, MLM_3335; fatty acid synthase, bacteria type: MLM_2853.
Step 11: (3R)-3-Hydroxyoctanoyl-[acyl-carrier protein] => trans-Oct-2-enoyl-[acp]. (3R)-3-Hydroxyoctanoyl-[acyl-carrier protein] <=> trans-Oct-2-enoyl-[acp] + H2O (R04537, EC 2.3.1.-). Catalysed by fatty acid synthase, bacteria type: MLM_2853.
Step 12: trans-Oct-2-enoyl-[acp] => Octanoyl-[acp]. Octanoyl-[acp] + NAD+ <=> trans-Oct-2-enoyl-[acp] + NADH + H+ (R04958, EC 2.3.1.-). Catalysed by fatty acid synthase, bacteria type: MLM_2853.
Step 13: Octanoyl-[acp] + Malonyl-[acyl-carrier protein] => 3-Oxodecanoyl-[acp]. Octanoyl-[acp] + Malonyl-[acyl-carrier protein] <=> 3-Oxodecanoyl-[acp] + CO2 + Acyl-carrier protein (R04960, EC 2.3.1.-). Catalysed by fatty acid synthase, bacteria type: MLM_2853.
Step 14: 3-Oxodecanoyl-[acp] => (3R)-3-Hydroxydecanoyl-[acyl-carrier protein]. (3R)-3-Hydroxydecanoyl-[acyl-carrier protein] + NADP+ <=> 3-Oxodecanoyl-[acp] + NADPH (R04534, EC 1.1.1.100, 2.3.1.-). Catalysed by 3-oxoacyl-[acyl-carrier protein] reductase: MLM_0464, MLM_2870, MLM_2883A, MLM_3335; fatty acid synthase, bacteria type: MLM_2853.
Step 15: (3R)-3-Hydroxydecanoyl-[acyl-carrier protein] => trans-Dec-2-enoyl-[acp]. (3R)-3-Hydroxydecanoyl-[acyl-carrier protein] <=> trans-Dec-2-enoyl-[acp] + H2O (R04535, EC 2.3.1.-). Catalysed by fatty acid synthase, bacteria type: MLM_2853.
Step 16: trans-Dec-2-enoyl-[acp] => Decanoyl-[acp]. Decanoyl-[acp] + NAD+ <=> trans-Dec-2-enoyl-[acp] + NADH + H+ (R04961, EC 2.3.1.-). Catalysed by fatty acid synthase, bacteria type: MLM_2853.
Step 17: Decanoyl-[acp] + Malonyl-[acyl-carrier protein] => 3-Oxododecanoyl-[acp]. Decanoyl-[acp] + Malonyl-[acyl-carrier protein] <=> 3-Oxododecanoyl-[acp] + CO2 + Acyl-carrier protein (R04963, EC 2.3.1.-). Catalysed by fatty acid synthase, bacteria type: MLM_2853.
Step 18: 3-Oxododecanoyl-[acp] => (3R)-3-Hydroxydodecanoyl-[acyl-carrier protein]. (3R)-3-Hydroxydodecanoyl-[acyl-carrier protein] + NADP+ <=> 3-Oxododecanoyl-[acp] + NADPH + H+ (R04964, EC 1.1.1.100, 2.3.1.-). Catalysed by 3-oxoacyl-[acyl-carrier protein] reductase: MLM_0464, MLM_2870, MLM_2883A, MLM_3335; fatty acid synthase, bacteria type: MLM_2853.
Step 19: (3R)-3-Hydroxydodecanoyl-[acyl-carrier protein] => trans-Dodec-2-enoyl-[acp]. (3R)-3-Hydroxydodecanoyl-[acyl-carrier protein] <=> trans-Dodec-2-enoyl-[acp] + H2O (R04965, EC 2.3.1.-). Catalysed by fatty acid synthase, bacteria type: MLM_2853.
Step 20: trans-Dodec-2-enoyl-[acp] => Dodecanoyl-[acyl-carrier protein]. Dodecanoyl-[acyl-carrier protein] + NAD+ <=> trans-Dodec-2-enoyl-[acp] + NADH + H+ (R04724, EC 2.3.1.-). Catalysed by fatty acid synthase, bacteria type: MLM_2853.
Step 21: Dodecanoyl-[acyl-carrier protein] + Malonyl-[acyl-carrier protein] => 3-Oxotetradecanoyl-[acp]. Dodecanoyl-[acyl-carrier protein] + Malonyl-[acyl-carrier protein] <=> 3-Oxotetradecanoyl-[acp] + CO2 + Acyl-carrier protein (R04726, EC 2.3.1.-). Catalysed by fatty acid synthase, bacteria type: MLM_2853.
Step 22: 3-Oxotetradecanoyl-[acp] => (3R)-3-Hydroxytetradecanoyl-[acyl-carrier protein]. (3R)-3-Hydroxytetradecanoyl-[acyl-carrier protein] + NADP+ <=> 3-Oxotetradecanoyl-[acp] + NADPH + H+ (R04566, EC 1.1.1.100, 2.3.1.-). Catalysed by 3-oxoacyl-[acyl-carrier protein] reductase: MLM_0464, MLM_2870, MLM_2883A, MLM_3335; fatty acid synthase, bacteria type: MLM_2853.
Step 23: (3R)-3-Hydroxytetradecanoyl-[acyl-carrier protein] => trans-Tetradec-2-enoyl-[acp]. (3R)-3-Hydroxytetradecanoyl-[acyl-carrier protein] <=> trans-Tetradec-2-enoyl-[acp] + H2O (R04568, EC 2.3.1.-). Catalysed by fatty acid synthase, bacteria type: MLM_2853.
Step 24: trans-Tetradec-2-enoyl-[acp] => Tetradecanoyl-[acp]. Tetradecanoyl-[acp] + NAD+ <=> trans-Tetradec-2-enoyl-[acp] + NADH + H+ (R04966, EC 2.3.1.-). Catalysed by fatty acid synthase, bacteria type: MLM_2853.
Step 25: Tetradecanoyl-[acp] + Malonyl-[acyl-carrier protein] => 3-Oxohexadecanoyl-[acp]. Tetradecanoyl-[acp] + Malonyl-[acyl-carrier protein] <=> 3-Oxohexadecanoyl-[acp] + CO2 + Acyl-carrier protein (R04968, EC 2.3.1.-). Catalysed by fatty acid synthase, bacteria type: MLM_2853.
Step 26: 3-Oxohexadecanoyl-[acp] => (3R)-3-Hydroxypalmitoyl-[acyl-carrier protein]. (3R)-3-Hydroxypalmitoyl-[acyl-carrier protein] + NADP+ <=> 3-Oxohexadecanoyl-[acp] + NADPH + H+ (R04543, EC 1.1.1.100, 2.3.1.-). Catalysed by 3-oxoacyl-[acyl-carrier protein] reductase: MLM_0464, MLM_2870, MLM_2883A, MLM_3335; fatty acid synthase, bacteria type: MLM_2853.
Step 27: (3R)-3-Hydroxypalmitoyl-[acyl-carrier protein] => trans-Hexadec-2-enoyl-[acp]. (3R)-3-Hydroxypalmitoyl-[acyl-carrier protein] <=> trans-Hexadec-2-enoyl-[acp] + H2O (R04544, EC 2.3.1.-). Catalysed by fatty acid synthase, bacteria type: MLM_2853.
Step 28: trans-Hexadec-2-enoyl-[acp] => Hexadecanoyl-[acp]. Hexadecanoyl-[acp] + NAD+ <=> trans-Hexadec-2-enoyl-[acp] + NADH + H+ (R04969, EC 2.3.1.-). Catalysed by fatty acid synthase, bacteria type: MLM_2853.

[beta-Oxidation (module M00087, complete in this genome)]
Step 1: Palmitoyl-CoA => trans-Hexadec-2-enoyl-CoA. Palmitoyl-CoA + FAD <=> trans-Hexadec-2-enoyl-CoA + FADH2 (R01279, EC 1.3.8.7, 1.3.8.8). Catalysed by acyl-CoA dehydrogenase: MLM_0332, MLM_3154, MLM_3220; long-chain-acyl-CoA dehydrogenase: MLM_1501.
Step 2: trans-Hexadec-2-enoyl-CoA <=> (S)-3-Hydroxyhexadecanoyl-CoA. (S)-3-Hydroxyhexadecanoyl-CoA <=> trans-Hexadec-2-enoyl-CoA + H2O (R04738, EC 4.2.1.17). Catalysed by enoyl-CoA hydratase: MLM_1142, MLM_1769, MLM_3127; 3-hydroxyacyl-CoA dehydrogenase / enoyl-CoA hydratase / 3-hydroxybutyryl-CoA epimerase: MLM_0939.
Step 3: (S)-3-Hydroxyhexadecanoyl-CoA <=> 3-Oxopalmitoyl-CoA. (S)-3-Hydroxyhexadecanoyl-CoA + NAD+ <=> 3-Oxopalmitoyl-CoA + NADH + H+ (R04737, EC 1.1.1.35). Catalysed by 3-hydroxyacyl-CoA dehydrogenase / enoyl-CoA hydratase / 3-hydroxybutyryl-CoA epimerase: MLM_0939.
Step 4: 3-Oxopalmitoyl-CoA <=> Tetradecanoyl-CoA + Acetyl-CoA. Tetradecanoyl-CoA + Acetyl-CoA <=> CoA + 3-Oxopalmitoyl-CoA (R03991, EC 2.3.1.16). Catalysed by acetyl-CoA acyltransferase: MLM_0748, MLM_0759, MLM_1867, MLM_1421.
Step 5: Tetradecanoyl-CoA => trans-Tetradec-2-enoyl-CoA. Tetradecanoyl-CoA + FAD <=> trans-Tetradec-2-enoyl-CoA + FADH2 (R03990, EC 1.3.8.7, 1.3.8.8). Catalysed by acyl-CoA dehydrogenase: MLM_0332, MLM_3154, MLM_3220; long-chain-acyl-CoA dehydrogenase: MLM_1501.
Step 6: trans-Tetradec-2-enoyl-CoA <=> (S)-3-Hydroxytetradecanoyl-CoA. (S)-3-Hydroxytetradecanoyl-CoA <=> trans-Tetradec-2-enoyl-CoA + H2O (R04740, EC 4.2.1.17). Catalysed by enoyl-CoA hydratase: MLM_1142, MLM_1769, MLM_3127; 3-hydroxyacyl-CoA dehydrogenase / enoyl-CoA hydratase / 3-hydroxybutyryl-CoA epimerase: MLM_0939.
Step 7: (S)-3-Hydroxytetradecanoyl-CoA <=> 3-Oxotetradecanoyl-CoA. (S)-3-Hydroxytetradecanoyl-CoA + NAD+ <=> 3-Oxotetradecanoyl-CoA + NADH (R04739, EC 1.1.1.35). Catalysed by 3-hydroxyacyl-CoA dehydrogenase / enoyl-CoA hydratase / 3-hydroxybutyryl-CoA epimerase: MLM_0939.
Step 8: 3-Oxotetradecanoyl-CoA <=> Lauroyl-CoA + Acetyl-CoA. Lauroyl-CoA + Acetyl-CoA <=> CoA + 3-Oxotetradecanoyl-CoA (R03858, EC 2.3.1.16). Catalysed by acetyl-CoA acyltransferase: MLM_0748, MLM_0759, MLM_1867, MLM_1421.
Step 9: Lauroyl-CoA => 2-trans-Dodecenoyl-CoA. Lauroyl-CoA + FAD <=> 2-trans-Dodecenoyl-CoA + FADH2 (R03857, EC 1.3.8.7, 1.3.8.8). Catalysed by acyl-CoA dehydrogenase: MLM_0332, MLM_3154, MLM_3220; long-chain-acyl-CoA dehydrogenase: MLM_1501.
Step 10: 2-trans-Dodecenoyl-CoA <=> (S)-3-Hydroxydodecanoyl-CoA. (S)-3-Hydroxydodecanoyl-CoA <=> 2-trans-Dodecenoyl-CoA + H2O (R04170, EC 4.2.1.17). Catalysed by enoyl-CoA hydratase: MLM_1142, MLM_1769, MLM_3127; 3-hydroxyacyl-CoA dehydrogenase / enoyl-CoA hydratase / 3-hydroxybutyryl-CoA epimerase: MLM_0939.
Step 11: (S)-3-Hydroxydodecanoyl-CoA <=> 3-Oxododecanoyl-CoA. (S)-3-Hydroxydodecanoyl-CoA + NAD+ <=> 3-Oxododecanoyl-CoA + NADH + H+ (R04741, EC 1.1.1.35). Catalysed by 3-hydroxyacyl-CoA dehydrogenase / enoyl-CoA hydratase / 3-hydroxybutyryl-CoA epimerase: MLM_0939.
Step 12: 3-Oxododecanoyl-CoA <=> Decanoyl-CoA + Acetyl-CoA. Decanoyl-CoA + Acetyl-CoA <=> CoA + 3-Oxododecanoyl-CoA (R04742, EC 2.3.1.16). Catalysed by acetyl-CoA acyltransferase: MLM_0748, MLM_0759, MLM_1867, MLM_1421.
Step 13: Decanoyl-CoA => trans-Dec-2-enoyl-CoA. Decanoyl-CoA + FAD <=> trans-Dec-2-enoyl-CoA + FADH2 (R04754, EC 1.3.8.7, 1.3.8.8). Catalysed by acyl-CoA dehydrogenase: MLM_0332, MLM_3154, MLM_3220; long-chain-acyl-CoA dehydrogenase: MLM_1501.
Step 14: trans-Dec-2-enoyl-CoA <=> (S)-Hydroxydecanoyl-CoA. (S)-Hydroxydecanoyl-CoA <=> trans-Dec-2-enoyl-CoA + H2O (R04744, EC 4.2.1.17). Catalysed by enoyl-CoA hydratase: MLM_1142, MLM_1769, MLM_3127; 3-hydroxyacyl-CoA dehydrogenase / enoyl-CoA hydratase / 3-hydroxybutyryl-CoA epimerase: MLM_0939.
Step 15: (S)-Hydroxydecanoyl-CoA <=> 3-Oxodecanoyl-CoA. Reaction R04743. No gene is listed for this step.
Step 16: 3-Oxodecanoyl-CoA <=> Octanoyl-CoA + Acetyl-CoA. Octanoyl-CoA + Acetyl-CoA <=> CoA + 3-Oxodecanoyl-CoA (R03778, EC 2.3.1.16). Catalysed by acetyl-CoA acyltransferase: MLM_0748, MLM_0759, MLM_1867, MLM_1421.
Step 17: Octanoyl-CoA => trans-Oct-2-enoyl-CoA. Octanoyl-CoA + FAD <=> trans-Oct-2-enoyl-CoA + FADH2 (R03777, EC 1.3.8.7, 1.3.8.8). Catalysed by acyl-CoA dehydrogenase: MLM_0332, MLM_3154, MLM_3220; long-chain-acyl-CoA dehydrogenase: MLM_1501.
Step 18: trans-Oct-2-enoyl-CoA <=> (S)-3-Hydroxyoctanoyl-CoA. (S)-3-Hydroxyoctanoyl-CoA <=> trans-Oct-2-enoyl-CoA + H2O (R04746, EC 4.2.1.17). Catalysed by enoyl-CoA hydratase: MLM_1142, MLM_1769, MLM_3127; 3-hydroxyacyl-CoA dehydrogenase / enoyl-CoA hydratase / 3-hydroxybutyryl-CoA epimerase: MLM_0939.
Step 19: (S)-3-Hydroxyoctanoyl-CoA <=> 3-Oxooctanoyl-CoA. (S)-3-Hydroxyoctanoyl-CoA + NAD+ <=> 3-Oxooctanoyl-CoA + NADH + H+ (R04745, EC 1.1.1.35). Catalysed by 3-hydroxyacyl-CoA dehydrogenase / enoyl-CoA hydratase / 3-hydroxybutyryl-CoA epimerase: MLM_0939.
Step 20: 3-Oxooctanoyl-CoA <=> Hexanoyl-CoA + Acetyl-CoA. Hexanoyl-CoA + Acetyl-CoA <=> CoA + 3-Oxooctanoyl-CoA (R04747, EC 2.3.1.16). Catalysed by acetyl-CoA acyltransferase: MLM_0748, MLM_0759, MLM_1867, MLM_1421.
Step 21: Hexanoyl-CoA => trans-Hex-2-enoyl-CoA. Hexanoyl-CoA + FAD <=> trans-Hex-2-enoyl-CoA + FADH2 (R04751, EC 1.3.8.7, 1.3.8.8). Catalysed by acyl-CoA dehydrogenase: MLM_0332, MLM_3154, MLM_3220; long-chain-acyl-CoA dehydrogenase: MLM_1501.
Step 22: trans-Hex-2-enoyl-CoA <=> (S)-Hydroxyhexanoyl-CoA. (S)-Hydroxyhexanoyl-CoA <=> trans-Hex-2-enoyl-CoA + H2O (R04749, EC 4.2.1.17). Catalysed by enoyl-CoA hydratase: MLM_1142, MLM_1769, MLM_3127; 3-hydroxyacyl-CoA dehydrogenase / enoyl-CoA hydratase / 3-hydroxybutyryl-CoA epimerase: MLM_0939.
Step 23: (S)-Hydroxyhexanoyl-CoA <=> 3-Oxohexanoyl-CoA. (S)-Hydroxyhexanoyl-CoA + NAD+ <=> 3-Oxohexanoyl-CoA + NADH + H+ (R04748, EC 1.1.1.35). Catalysed by 3-hydroxyacyl-CoA dehydrogenase / enoyl-CoA hydratase / 3-hydroxybutyryl-CoA epimerase: MLM_0939.
Step 24: 3-Oxohexanoyl-CoA <=> Butanoyl-CoA + Acetyl-CoA. Acetyl-CoA + Butanoyl-CoA <=> CoA + 3-Oxohexanoyl-CoA (R01177, EC 2.3.1.16, 2.3.1.9). Catalysed by acetyl-CoA C-acetyltransferase: MLM_0465, MLM_0748, MLM_0759, MLM_0779, MLM_0938, MLM_1145, MLM_1867, MLM_2288; acetyl-CoA acyltransferase: MLM_0748, MLM_0759, MLM_1867, MLM_1421.
Step 25: Butanoyl-CoA <=> Crotonoyl-CoA. Butanoyl-CoA + FAD <=> FADH2 + Crotonoyl-CoA (R01175, EC 1.3.8.7). Catalysed by acyl-CoA dehydrogenase: MLM_0332, MLM_3154, MLM_3220.
Step 26: Crotonoyl-CoA <=> (S)-3-Hydroxybutanoyl-CoA. (S)-3-Hydroxybutanoyl-CoA <=> Crotonoyl-CoA + H2O (R03026, EC 4.2.1.17). Catalysed by enoyl-CoA hydratase: MLM_1142, MLM_1769, MLM_3127; 3-hydroxyacyl-CoA dehydrogenase / enoyl-CoA hydratase / 3-hydroxybutyryl-CoA epimerase: MLM_0939.
Step 27: (S)-3-Hydroxybutanoyl-CoA <=> Acetoacetyl-CoA. (S)-3-Hydroxybutanoyl-CoA + NAD+ <=> Acetoacetyl-CoA + NADH + H+ (R01975, EC 1.1.1.35). Catalysed by 3-hydroxyacyl-CoA dehydrogenase / enoyl-CoA hydratase / 3-hydroxybutyryl-CoA epimerase: MLM_0939.
Step 28: Acetoacetyl-CoA <=> Acetyl-CoA. 2 Acetyl-CoA <=> CoA + Acetoacetyl-CoA (R00238, EC 2.3.1.16, 2.3.1.9). Catalysed by acetyl-CoA C-acetyltransferase: MLM_0465, MLM_0748, MLM_0759, MLM_0779, MLM_0938, MLM_1145, MLM_1867, MLM_2288; acetyl-CoA acyltransferase: MLM_0748, MLM_0759, MLM_1867, MLM_1421.

[Fatty acid biosynthesis, initiation (module M00082, complete in this genome)]
Step 1: Acetyl-CoA => Malonyl-CoA. ATP + Acetyl-CoA + HCO3- <=> ADP + Orthophosphate + Malonyl-CoA (R00742, EC 6.4.1.2). Catalysed by acetyl-CoA carboxylase biotin carboxyl carrier protein: MLM_3329; acetyl-CoA/propionyl-CoA/long-chain acyl-CoA carboxylase, biotin carboxylase, biotin carboxyl carrier protein: MLM_3415; acetyl-CoA/propionyl-CoA carboxylase carboxyl transferase subunit: MLM_1919.
Step 2: Malonyl-CoA => Malonyl-[acyl-carrier protein]. Malonyl-CoA + Acyl-carrier protein <=> CoA + Malonyl-[acyl-carrier protein] (R01626, EC 2.3.1.39, 2.3.1.-). Catalysed by [acyl-carrier-protein] S-malonyltransferase: MLM_1923, MLM_3668; fatty acid synthase, bacteria type: MLM_2853.
Step 3: From the substrate of step 1: Acetyl-CoA => Acetyl-[acyl-carrier protein]. Acetyl-CoA + Acyl-carrier protein <=> CoA + Acetyl-[acyl-carrier protein] (R01624, EC 2.3.1.-). Catalysed by fatty acid synthase, bacteria type: MLM_2853.
Step 4: Acetyl-[acyl-carrier protein] + Malonyl-[acyl-carrier protein] => Acetoacetyl-[acp]. Reaction R04355 (MLM_2853), as in step 1 of module M00083.

[Further reactions]
* Hexadecanoic acid => Palmitoyl-CoA. ATP + Hexadecanoic acid + CoA <=> AMP + Palmitoyl-CoA + Diphosphate (R01280, EC 6.2.1.3). Catalysed by long-chain-fatty-acid---CoA ligase: MLM_1996.
* Hexadecanoyl-[acp] => 3-Oxostearoyl-[acp]. Hexadecanoyl-[acp] + Malonyl-[acyl-carrier protein] <=> 3-Oxostearoyl-[acp] + Acyl-carrier protein + CO2 (R07762, EC 2.3.1.-). Catalysed by fatty acid synthase, bacteria type: MLM_2853.
* 3-Oxostearoyl-[acp] => (3R)-3-Hydroxyoctadecanoyl-[acyl-carrier protein]. 3-Oxostearoyl-[acp] + NADPH + H+ <=> (3R)-3-Hydroxyoctadecanoyl-[acyl-carrier protein] + NADP+ (R07763, EC 1.1.1.100, 2.3.1.-). Catalysed by 3-oxoacyl-[acyl-carrier protein] reductase: MLM_0464, MLM_2870, MLM_2883A, MLM_3335; fatty acid synthase, bacteria type: MLM_2853.
* (3R)-3-Hydroxyoctadecanoyl-[acyl-carrier protein] => (2E)-Octadecenoyl-[acp]. (3R)-3-Hydroxyoctadecanoyl-[acyl-carrier protein] <=> (2E)-Octadecenoyl-[acp] + H2O (R07764, EC 2.3.1.-). Catalysed by fatty acid synthase, bacteria type: MLM_2853.
* (2E)-Octadecenoyl-[acp] => Octadecanoyl-[acyl-carrier protein]. (2E)-Octadecenoyl-[acp] + NADH + H+ <=> Octadecanoyl-[acyl-carrier protein] + NAD+ (R07765, EC 2.3.1.-). Catalysed by fatty acid synthase, bacteria type: MLM_2853.
* Links Octadecanoyl-[acyl-carrier protein] and Oleoyl-[acyl-carrier protein]. Octadecanoyl-[acyl-carrier protein] + 2 Reduced ferredoxin + Oxygen + 2 H+ <=> Oleoyl-[acyl-carrier protein] + 2 Oxidized ferredoxin + 2 H2O (R03370, EC 1.14.19.2). Catalysed by acyl-[acyl-carrier protein] desaturase: MLM_0890, MLM_2715; acyl-[acyl-carrier protein] desaturase: MLM_1164.
* Hexadecanoyl-[acp] => Palmitoyl-CoA. Hexadecanoyl-[acp] + CoA <=> Palmitoyl-CoA + Acyl-carrier protein (R10700, EC 2.3.1.-). Catalysed by fatty acid synthase, bacteria type: MLM_2853.
* Links Stearoyl-CoA and Oleoyl-CoA. Stearoyl-CoA + NADPH + H+ + Oxygen <=> Oleoyl-CoA + NADP+ + 2 H2O (R12048, EC 1.14.19.-). Catalysed by NADPH-dependent stearoyl-CoA 9-desaturase: MLM_3351; stearoyl-CoA 9-desaturase NADPH oxidoreductase: MLM_3352.

[Modules complete in this genome]
* beta-Oxidation, acyl-CoA synthesis (M00086)
* Fatty acid biosynthesis, initiation (M00082)
* Fatty acid biosynthesis, elongation (M00083)
* beta-Oxidation (M00087)

[Related pathways]
* Citrate cycle (TCA cycle)
